A KEGG organism pathway
Organism: Ehrlichia chaffeensis Heartland (Prokaryotes > Bacteria > Alphaproteobacteria > Ehrlichia)
Genes are placed on KEGG's reference pathway by orthology. The organism may not use every step.

## Genes
- ECHHL_0406: ribonuclease, Rne/Rng family domain protein [K08300; EC 3.1.26.12]
- eno (ECHHL_0477): phosphopyruvate hydratase [K01689; EC 4.2.1.11]
- pnp (ECHHL_0643): polyribonucleotide nucleotidyltransferase [K00962; EC 2.7.7.8]
- ECHHL_0166: transcription termination factor Rho [K03628]
- ECHHL_0876: transcription termination factor Rho [K03628]
- ECHHL_0851: metallo-beta-lactamase superfamily protein [K12574; EC 3.1.-.-]
- dnaK (ECHHL_0407): chaperone protein DnaK [K04043]
- groL (ECHHL_0309): chaperonin GroL [K04077; EC 5.6.1.7]
- ECHHL_0067: poly [K00970; EC 2.7.7.19]

This pathway is RNA degradation - Ehrlichia chaffeensis Heartland.
KEGG pathway echa03018
Class: Genetic Information Processing > Folding, sorting and degradation

The correct processing, quality control and turnover of cellular RNA molecules are critical to many aspects in the expression of genetic information. In eukaryotes, two major pathways of mRNA decay exist and both pathways are initiated by poly(A) shortening of the mRNA. In the 5' to 3' pathway, this is followed by decapping which then permits the 5' to 3' exonucleolytic degradation of transcripts. In the 3' to 5' pathway, the exosome, a large multisubunit complex, plays a key role. The exosome exists in archaeal cells, too. In bacteria, endoribonuclease E, a key enzyme involved in RNA decay and processing, organizes a protein complex called degradosome. RNase E or R interacts with the phosphate-dependent exoribonuclease polynucleotide phosphorylase, DEAD-box helicases, and additional factors in the RNA-degrading complex.
